Glycerophospholipid metabolism in an organism or community that the file does not name
Subsystem of RXN0569 (YiannisVasilas/Project), a genome-scale metabolic model of an organism or community that the file does not name. It holds 5 reactions and 2 genes.
The model file names no subsystems; reactions are grouped by the subsystem or pathway that their identifiers have in BiGG, VMH, KEGG or MetaCyc, so a group may be only a fragment of its pathway.

reaction | equation | compartment | EC | gene rule | PMID
phospholipase D/transphosphatidylase | H2O + Phosphatidylcholine <-> Choline + H + Phosphatidate | cytosol | - | 46_8 | -
putative choline kinase | ATP + Choline <-> ADP + Cholinephosphate | cytosol | 2.7.1.32 | - | -
phosphatidate cytidylyltransferase | CTP + H + Phosphatidate -> CDP-diacylglycerol + Diphosphate | cytosol | - | 111_17 | -
Cardiolipin synthase | CDP-diacylglycerol + H + Phosphatidylglycerol <-> Cardiolipin + CMP | cytosol | 2.7.8.41 | - | -
Phosphoethanolamine phosphohydrolase | Ethanolamine phosphate + H2O -> Ethanolamine + H + Orthophosphate | cytosol | 3.1.3.75 | - | -